ethanolamine utilization in an organism or community that the file does not name
Subsystem of Coproplasma_stercorigallinarum_corn_gapFilled_adapted (ParkinsonLab/Chicken_microbiome), a genome-scale metabolic model of an organism or community that the file does not name. It holds 4 reactions and 4 genes.

1. acetyl-CoA:phosphate acetyltransferase, EC 2.3.1.8
   Phosphate + Acetyl-CoA ⇌ CoA + Acetylphosphate  (cytosol)
   Genes: k141_1198_1443_2444

2. ATP:acetate phosphotransferase, EC 2.7.2.1
   ATP + Acetate ⇌ ADP + Acetylphosphate  (cytosol)
   Genes: k141_639_1_1113

3. Glycerol:NAD+ oxidoreductase, EC 1.1.1.21, 1.1.1.139
   NAD + Glycerol ⇌ H+ + NADH + D-Glyceraldehyde  (cytosol)
   Genes: k141_536_8611_9744 or k141_811_4488_5300

4. Propane-1,3-diol:NAD+ 1-oxidoreductase, EC 1.1.1.202
   H+ + NADH + Propanal ⇌ NAD + Optal  (cytosol)
   Genes: k141_536_8611_9744